AGORA 1.03 Prevotella veroralis DSM 19559: Valine, leucine, and isoleucine metabolism
Organism: Prevotella veroralis DSM 19559
9 reactions and 2 genes.

1. Isoleucine Transaminase (ILETA), EC 2.6.1.42
   2-Oxoglutarate + L-isoleucine ⇌ 3-methyl-2-oxopentanoate + L-glutamate(1-)  (cytosol)
   Genes: 1122993.3.peg.456

2. 2-oxoisovalerate dehydrogenase (acylating; 3-methyl-2-oxopentanoate) (OIVD3), EC 1.2.1, 1.2.1.25
   3-methyl-2-oxopentanoate + CoA + NAD+ → 2-methylbutanoyl-CoA(4-) + CO2 + NADH  (cytosol)
   Genes: unknown gene

3. Leucine Transaminase (LEUTA), EC 2.6.1.42, 2.6.1.6, 2.6.1.67
   2-Oxoglutarate + L-leucine ⇌ 4-methyl-2-oxopentanoate + L-glutamate(1-)  (cytosol)
   Genes: 1122993.3.peg.456

4. 2-oxoisovalerate dehydrogenase (acylating; 4-methyl-2-oxopentaoate) (OIVD1r), EC 1.2.1, 1.2.1.25
   4-methyl-2-oxopentanoate + CoA + NAD+ ⇌ CO2 + Isovaleryl-CoA + NADH  (cytosol)
   Genes: unknown gene

5. Valine Transaminase (VALTA), EC 2.6.1.42, 2.6.1.6
   2-Oxoglutarate + L-valine ⇌ 3-methyl-2-oxobutanoate + L-glutamate(1-)  (cytosol)
   Genes: 1122993.3.peg.456

6. 2-oxoisovalerate dehydrogenase (acylating; 3-methyl-2-oxobutanoate) (OIVD2), EC 1.2.1.25
   3-methyl-2-oxobutanoate + CoA + NAD+ → CO2 + isobutyryl-CoA(4-) + NADH  (cytosol)

7. Leucine oxidation by gut bacteria (LEUO)
   2 H2O + 3 L-leucine → CO2 + 2 Isocaproate + Isovalerate, 3-Methylbutanoate + 3 Ammonium  (cytosol)

8. Methylmalonyl Coenzyme A Decarboxylase (MMCD), EC 4.1.1.41, 4.1.1.9
   H+ + (S)-methylmalonyl-CoA(5-) → CO2 + Propanoyl-CoA  (cytosol)
   Genes: g.29670.CDS.2109

9. Valine oxidation by gut bacteria (VALO)
   4 H2O + 5 L-valine → CO2 + H+ + 6 Isobutyrate, 2-Methylpropanoate + 5 Ammonium  (cytosol)